Carbon fixation in photosynthetic organisms - Methylomonas sp. EFPC1
KEGG pathway meep00710
Organism: Methylomonas sp. EFPC1 (Prokaryotes > Bacteria > other Gammaproteobacteria > Methylomonas)
Genes are placed on KEGG's reference pathway by orthology. The organism may not use every step.
Only part of this genome's gene assignments is listed here.
Class: Metabolism > Energy metabolism

[CAM (Crassulacean acid metabolism), dark (module M00168, complete in this genome)]
Step 1: Phosphoenolpyruvate + CO2 => Oxaloacetate. Orthophosphate + Oxaloacetate <=> H2O + Phosphoenolpyruvate + CO2 (R00345, EC 4.1.1.31). Catalysed by phosphoenolpyruvate carboxylase: ppc (JWZ98_08730).
Step 2: Oxaloacetate => (S)-Malate. (S)-Malate + NAD+ <=> Oxaloacetate + NADH + H+ (R00342, EC 1.1.1.37). Catalysed by malate dehydrogenase: JWZ98_08210.

[Reductive pentose phosphate cycle (Calvin cycle) (module M00165, partly present)]
Step 1: CO2 + D-Ribulose 1,5-bisphosphate => 3-Phospho-D-glycerate. Reaction R00024.
Step 2: 3-Phospho-D-glycerate => 3-Phospho-D-glyceroyl phosphate. Reaction R01512.
Step 3: 3-Phospho-D-glyceroyl phosphate => D-Glyceraldehyde 3-phosphate. D-Glyceraldehyde 3-phosphate + Orthophosphate + NAD+ <=> 3-Phospho-D-glyceroyl phosphate + NADH + H+ (R01061, EC 1.2.1.12). Catalysed by glyceraldehyde 3-phosphate dehydrogenase (phosphorylating): JWZ98_04065, gap (JWZ98_06585).
Step 4: D-Glyceraldehyde 3-phosphate <=> Glycerone phosphate (R01015, EC 5.3.1.1). Catalysed by triosephosphate isomerase (TIM): JWZ98_16765.
Step 5: D-Glyceraldehyde 3-phosphate + Glycerone phosphate => D-Fructose 1,6-bisphosphate. D-Fructose 1,6-bisphosphate <=> Glycerone phosphate + D-Glyceraldehyde 3-phosphate (R01068, EC 4.1.2.13). Catalysed by fructose-bisphosphate aldolase, class II: fbaA (JWZ98_20430).
Step 6: D-Fructose 1,6-bisphosphate => D-Fructose 6-phosphate. Reaction R00762.
Step 7: D-Fructose 6-phosphate + D-Glyceraldehyde 3-phosphate <=> D-Erythrose 4-phosphate + D-Xylulose 5-phosphate (R01067, EC 2.2.1.1). Catalysed by transketolase: tkt (JWZ98_20130).
Step 8: D-Erythrose 4-phosphate + Glycerone phosphate => Sedoheptulose 1,7-bisphosphate. Sedoheptulose 1,7-bisphosphate <=> Glycerone phosphate + D-Erythrose 4-phosphate (R01829, EC 4.1.2.13). Catalysed by fructose-bisphosphate aldolase, class II: fbaA.
Step 9: From the product of step 7: D-Erythrose 4-phosphate + D-Fructose 6-phosphate => Sedoheptulose 7-phosphate + D-Glyceraldehyde 3-phosphate. Reaction R08575.
Step 10: From the product of step 8: Sedoheptulose 1,7-bisphosphate => Sedoheptulose 7-phosphate. Reaction R01845.
Step 11: Sedoheptulose 7-phosphate + D-Glyceraldehyde 3-phosphate <=> D-Ribose 5-phosphate + D-Xylulose 5-phosphate (R01641, EC 2.2.1.1). Catalysed by transketolase: tkt.
Step 12: D-Ribose 5-phosphate <=> D-Ribulose 5-phosphate (R01056, EC 5.3.1.6). Catalysed by ribose 5-phosphate isomerase A: rpiA (JWZ98_04845), rpiA (JWZ98_08810).
Step 13: From the product of step 11: D-Xylulose 5-phosphate => D-Ribulose 5-phosphate. D-Ribulose 5-phosphate <=> D-Xylulose 5-phosphate (R01529, EC 5.1.3.1). Catalysed by ribulose-phosphate 3-epimerase: rpe (JWZ98_15340).
Step 14: D-Ribulose 5-phosphate => D-Ribulose 1,5-bisphosphate. Reaction R01523.

[Modules complete in this genome]
  CAM (Crassulacean acid metabolism), dark (M00168)
